Model Exported from COBRA Toolbox (emilpaulitz/PCM): terpenoid backbone biosynthesis
Organism: an organism or community that the file does not name
20 reactions and 37 genes.

reaction | equation | compartment | EC | gene rule | PMID
DXPRI_h: 1-deoxy-D-xylulose-5-phosphate_isomeroreductase | NADP+ + 2-C-Methyl-D-erythritol_4-phosphate ⇌ NADPH + H+, proton + 1-Deoxy-D-xylulose_5-phosphate | chloroplast | 1.1.1.267 | - | -
R02063: geranylgeranyl reductase | 3 NADPH + 3 H+, proton + Geranylgeranyl_diphosphate → 3 NADP+ + [PR010401] Phytyl_diphosphate | chloroplast | 1.3.1.83 | LOC104419806 or lcl_NC_052613.1_prot_XP_010029889.2_565 | -
R05884: isopentenyl-diphosphate:ferredoxin oxidoreductase | 2 H+, proton + 2 Reduced ferredoxin + [PR0101] 1-Hydroxy-2-methyl-2-butenyl_4-diphosphate → H2O, water + [PR0101] Isopentenyl_diphosphate + 2 Oxidized ferredoxin | chloroplast | 1.17.7.4 | LOC104418810 or LOC104436296 | -
R01978: acetyl-CoA:acetoacetyl-CoA C-acetyltransferase (thioester-hydrolysing, carboxymethyl-forming) | H2O, water + [FA0705] CoA 2:0 [Acetyl coenzyme A] + Acetoacetyl-CoA → CoA + (S)-3-Hydroxy-3-methylglutaryl-CoA | chloroplast | 2.3.3.10 | Potri.003G120300 or Potri.001G111700 or Potri.003G120400 | -
R02082: (R)-mevalonate:NADP+ oxidoreductase (CoA acylating) | 2 NADP+ + CoA + 2 H+, proton + (R)-Mevalonate ⇌ 2 NADPH + (S)-3-Hydroxy-3-methylglutaryl-CoA | chloroplast | 1.1.1.34 | lcl_NC_052620.1_prot_XP_010028873.3_1693 | -
R01123: isopentenyl-diphosphate Delta3-Delta2-isomerase | [PR0101] Isopentenyl_diphosphate ⇌ Dimethylallyl_diphosphate | chloroplast | 5.3.3.2 | lcl_NC_052612.1_prot_XP_010051591.1_2270 or lcl_NC_052619.1_prot_XP_010070155.2_1532 | -
DMAT_h: dimethylallyltranstransferase_d0 | [PR0101] Isopentenyl_diphosphate + Dimethylallyl_diphosphate → Diphosphate, Pyrophosphate + Geranyl_diphosphate | chloroplast | 2.5.1.1 | - | -
MEPCT_h: 2-C-methyl-D-erythritol 4-phosphate cytidylyltransferase | Cytidine triphosphate + H+, proton + 2-C-Methyl-D-erythritol_4-phosphate ⇌ Diphosphate, Pyrophosphate + 4-Cytidine_5-diphospho-2-C-methyl-D-erythritol | chloroplast | 2.7.7.60 | lcl_NC_052620.1_prot_XP_039158023.1_3282 | -
GPPS_h: geranylgeranyl pyrophosphate synthetase d0 | [PR0101] Isopentenyl_diphosphate + [PR010301] trans_trans-Farnesyl_diphosphate ⇌ Diphosphate, Pyrophosphate + Geranylgeranyl_diphosphate | chloroplast | 2.5.1.29 | lcl_NC_052617.1_prot_XP_010062753.1_3476 | -
R09246: geranylgeranyl-diphosphate:isopentenyl-diphosphate transferase (adding 2 isopentenyl units) | 3 H+, proton + 2 [PR0101] Isopentenyl_diphosphate + Geranylgeranyl_diphosphate → 2 Diphosphate, Pyrophosphate + all-trans-Hexaprenyl diphosphate | chloroplast | 2.5.1.82 | GRMZM2G112728_T05.CDS or GRMZM2G163809_T05.CDS or GRMZM2G112728_T03.CDS or GRMZM2G115077_T01.CDS or GRMZM2G112728_T01.CDS or GRMZM2G163809_T03.CDS or GRMZM2G163809_T06.CDS or GRMZM2G112728_T06.CDS or GRMZM2G112728_T04.CDS or GRMZM2G163809_T04.CDS or GRMZM2G112728_T02.CDS or GRMZM2G163809_T01.CDS or GRMZM2G163809_T02.CDS | -
CDPMEK_h: CDP-ME_kinase | Adenosine 5-triphosphate + 4-Cytidine_5-diphospho-2-C-methyl-D-erythritol → Adenosine 5-diphosphate + H+, proton + 2-Phospho-4-cytidine_5-diphospho-2-C-methyl-D-erythritol | chloroplast | 2.7.1.148 | LOC104421437 | -
R08210: dimethylallyl diphosphate:ferredoxin oxidoreductase | 2 H+, proton + 2 Reduced ferredoxin + [PR0101] 1-Hydroxy-2-methyl-2-butenyl_4-diphosphate → H2O, water + 2 Oxidized ferredoxin + Dimethylallyl_diphosphate | chloroplast | 1.17.7.4 | LOC104418810 or LOC104436296 | -
R08199: dimethylallyl-diphosphate diphosphate-lyase (isoprene-forming) | Dimethylallyl_diphosphate → Diphosphate, Pyrophosphate + Isoprene | chloroplast | 4.2.3.27 | - | -
DXS_h: 1-deoxy-D-xylulose-5-phosphate_synthase | Pyruvate + H+, proton + Glyceraldehyde 3-phosphate → CO2, carbon dioxide + 1-Deoxy-D-xylulose_5-phosphate | chloroplast | 2.2.1.7 | LOC104418340 or lcl_NC_052619.1_prot_XP_010024490.2_3398 | -
HMEPS_h: (E)-4-hydroxy-3-methylbut-2-enyl-diphosphate synthase | H+, proton + 2 Reduced ferredoxin + 2-C-Methyl-D-erythritol 2 4-cyclodiphosphate → H2O, water + 2 Oxidized ferredoxin + [PR0101] 1-Hydroxy-2-methyl-2-butenyl_4-diphosphate | chloroplast | 1.17.7.1 | LOC104432870 or lcl_NC_052613.1_prot_XP_039163356.1_3062 or lcl_NC_052613.1_prot_XP_039163357.1_3063 or lcl_NC_052613.1_prot_XP_039163358.1_3064 | -
R00238: acetyl-CoA:acetyl-CoA C-acetyltransferase | 2 [FA0705] CoA 2:0 [Acetyl coenzyme A] + 4 H+, proton ⇌ CoA + Acetoacetyl-CoA | chloroplast | 2.3.1.16, 2.3.1.9 | lcl_NC_052615.1_prot_XP_010039422.2_1132 or lcl_NC_052619.1_prot_XP_010069705.2_970 | -
R09248: (2E,6E)-farnesyl-diphosphate:isopentenyl-diphosphate farnesyltranstransferase (adding 5 isopentenyl units) | 3 H+, proton + 5 [PR0101] Isopentenyl_diphosphate + [PR010301] trans_trans-Farnesyl_diphosphate → 5 Diphosphate, Pyrophosphate + all-trans-Octaprenyl diphosphate | chloroplast | 2.5.1.90 | GRMZM2G112728_T05.CDS or GRMZM2G163809_T05.CDS or GRMZM2G112728_T03.CDS or GRMZM2G115077_T01.CDS or GRMZM2G112728_T01.CDS or GRMZM2G163809_T03.CDS or GRMZM2G163809_T06.CDS or GRMZM2G112728_T06.CDS or GRMZM2G112728_T04.CDS or GRMZM2G163809_T04.CDS or GRMZM2G112728_T02.CDS or GRMZM2G163809_T01.CDS or GRMZM2G163809_T02.CDS | -
R05637: 2-Phospho-4-(cytidine 5'-diphospho)-2-C-methyl-D-erythritol CMP-lyase (cyclizing) | 2-Phospho-4-cytidine_5-diphospho-2-C-methyl-D-erythritol → Cytidine 5-monophosphate + 2-C-Methyl-D-erythritol 2 4-cyclodiphosphate | chloroplast | 4.6.1.12 | LOC104443930 or lcl_NC_052616.1_prot_XP_010055790.1_945 | -
FPPS_h: (2E,6E)-farnesyl diphosphate synthase | [PR0101] Isopentenyl_diphosphate + Geranyl_diphosphate → Diphosphate, Pyrophosphate + [PR010301] trans_trans-Farnesyl_diphosphate | chloroplast | 2.5.1.10 | - | -
R10412: (2E,6E)-farnesol:NAD+ 1-oxidoreductase | NAD+ + (2E,6E)-Farnesol → NADH + H+, proton + 2-trans,6-trans-Farnesal | chloroplast | 1.1.1.354 | GRMZM5G836994_T01.CDS | -

Genes: lcl_NC_052612.1_prot_XP_010051591.1_2270, lcl_NC_052619.1_prot_XP_010070155.2_1532, LOC104419806, lcl_NC_052613.1_prot_XP_010029889.2_565, LOC104443930, lcl_NC_052616.1_prot_XP_010055790.1_945, LOC104418810, LOC104436296, LOC104418340, lcl_NC_052619.1_prot_XP_010024490.2_3398, lcl_NC_052620.1_prot_XP_039158023.1_3282, LOC104421437, LOC104432870, lcl_NC_052613.1_prot_XP_039163356.1_3062, lcl_NC_052613.1_prot_XP_039163357.1_3063, lcl_NC_052613.1_prot_XP_039163358.1_3064, lcl_NC_052617.1_prot_XP_010062753.1_3476, lcl_NC_052620.1_prot_XP_010028873.3_1693, lcl_NC_052615.1_prot_XP_010039422.2_1132, lcl_NC_052619.1_prot_XP_010069705.2_970, GRMZM5G836994_T01.CDS, GRMZM2G112728_T05.CDS, GRMZM2G163809_T05.CDS, GRMZM2G112728_T03.CDS, GRMZM2G115077_T01.CDS, GRMZM2G112728_T01.CDS, GRMZM2G163809_T03.CDS, GRMZM2G163809_T06.CDS, GRMZM2G112728_T06.CDS, GRMZM2G112728_T04.CDS, GRMZM2G163809_T04.CDS, GRMZM2G112728_T02.CDS, GRMZM2G163809_T01.CDS, GRMZM2G163809_T02.CDS, Potri.003G120300, Potri.001G111700, Potri.003G120400